Path2Models BMID000000142777: Butirosin and neomycin biosynthesis
Organism: Yersinia pestis bv. Medievalis (strain Harbin 35)
3 reactions and 3 genes.
The model assigns no subsystems; reactions are grouped by the KEGG pathway of their KEGG reaction, so a group may be only a fragment of its pathway. Arrows are two-way because the pipeline did not curate directions.

- H(+) + beta-D-glucose 6-phosphate(2-) + ADP <=> ATP + D-glucopyranose in the intracellular. ATP:D-glucose 6-phosphotransferase (EC 2.7.1.1, 2.7.1.2), encoded by YPC_1418.
- 2 H(+) + flavin mononucleotide + NADPH <=> FMNH2 + NADP(+) in the intracellular. FMNH2:NADP+ oxidoreductase (EC 1.5.1.-, 1.5.1.29, 1.5.1.38, 1.5.1.39), encoded by YPC_4391 or YPC_0472.
- 2 H(+) + NADH(2-) + flavin mononucleotide <=> FMNH2 + NAD(+) in the intracellular. FMNH2:NAD+ oxidoreductase (EC 1.5.1.-, 1.5.1.29, 1.5.1.39, 1.5.1.41, 1.5.1.42), encoded by YPC_0472 or YPC_4391.

Genes: YPC_1418, YPC_4391, YPC_0472